One subsystem of 1349827.3 (emmamglass/PATHGENN), a genome-scale metabolic model of Campylobacter jejuni subsp. jejuni M129: 13 reactions and 11 genes.
The model file names no subsystems; reactions are grouped by the subsystem or pathway that their identifiers have in BiGG, VMH, KEGG or MetaCyc, so a group may be only a fragment of its pathway.
Identifiers like sdz:Asd1617_00381 are KEGG genes, often of other species, which seem to stand in for this genome's matching genes.

- Pantoate + NADP <-> 2-Dehydropantoate + NADPH + H+ in the cytosol. (R)-Pantoate:NADP+ 2-oxidoreductase (EC 1.1.1.169), encoded by sdz:Asd1617_00381.
- H2O + 3-Methyl-2-oxobutanoate + 5-10-Methylenetetrahydrofolate <-> Tetrahydrofolate + 2-Dehydropantoate in the cytosol. 3-CH3-2-OXOBUTANOATE-OH-CH3-XFER-RXN (EC 2.1.2.11), encoded by cjs:CJS3_0284.
- 2 Pyruvate + H+ -> CO2 + ALCTT in the cytosol. Acetolactate Synthase (EC 2.2.1.6), encoded by cje:Cj0575 or cjl:PJ17_02780.
- ALCTT + NADPH + H+ <-> NADP + 2,3-Dihydroxy-isovalerate in the cytosol. 2,3-Dihydroxy-3-Methylbutanoate:Nadp+ Oxidoreductase (Isomerizing) (EC 1.1.1.86), encoded by cjl:PJ17_03060.
- 2,3-Dihydroxy-isovalerate -> H2O + 3-Methyl-2-oxobutanoate in the cytosol. 2,3-Dihydroxy-3-methylbutanoate hydro-lyase (EC 4.2.1.9), encoded by cje:Cj0013.
- apo-ACP + CoA <-> Adenosine 3-5-bisphosphate + ACP in the cytosol. CoA:apo-[acyl-carrier-protein] pantetheinephosphotransferase (EC 2.7.8.-, 2.7.8.7), encoded by cjs:CJS3_1504.
- Pantetheine + ATP <-> Phosphopantetheine + ADP + H+ in the cytosol. ATP:pantothenate 4'-phosphotransferase (EC 2.7.1.33, 2.7.1.34), encoded by cjs:CJS3_0384.
- ATP + Phosphopantetheine -> Dephospho-CoA + PPi in the cytosol. Pantetheine-Phosphate Adenylyltransferase (EC 2.7.7.3), encoded by cje:Cj0767c.
- ATP + Dephospho-CoA -> ADP + CoA + H+ in the cytosol. Dephospho-Coa Kinase (EC 2.7.1.24), encoded by cjs:CJS3_1608.
- ATP + PAN <-> ADP + H+ + 4-phosphopantothenate in the cytosol. ATP:pantothenate 4'-phosphotransferase (EC 2.7.1.33), encoded by cjs:CJS3_0384.
- 4-phosphopantothenate + L-Cysteine + CTP -> PPi + CMP + 2 H+ + (R)-4'-Phosphopantothenoyl-L-cysteine in the cytosol. (R)-4'-Phosphopantothenate:L-Cysteine Ligase (EC 6.3.2.5), encoded by cjs:CJS3_0866.
- (R)-4'-Phosphopantothenoyl-L-cysteine + H+ -> Phosphopantetheine + CO2 in the cytosol. N-[(R)-4'-Phosphopantothenoyl]-L-cysteine carboxy-lyase (EC 4.1.1.36), encoded by cjs:CJS3_0866.
- N-Pantothenoylcysteine + ATP <-> ADP + H+ + (R)-4'-Phosphopantothenoyl-L-cysteine in the cytosol. ATP:pantothenate 4'-phosphotransferase (EC 2.7.1.33), encoded by cjs:CJS3_0384.

Subsystem: Pantothenate and CoA biosynthesis